A KEGG organism pathway
Organism: Aminobacter aminovorans (Prokaryotes > Bacteria > Alphaproteobacteria > Aminobacter)
Genes are placed on KEGG's reference pathway by orthology. The organism may not use every step.

Reaction sequence 1
Step 1: Sulfate => Adenylyl sulfate. ATP + Sulfate <=> Diphosphate + Adenylyl sulfate (R00529, EC 2.7.7.4). Catalysed by bifunctional enzyme CysN/CysC: AA2016_4753; sulfate adenylyltransferase subunit 2: AA2016_4754.
Step 2: Adenylyl sulfate => 3'-Phosphoadenylyl sulfate. ATP + Adenylyl sulfate <=> ADP + 3'-Phosphoadenylyl sulfate (R00509, EC 2.7.1.25). Catalysed by bifunctional enzyme CysN/CysC: AA2016_4753.
Step 3: 3'-Phosphoadenylyl sulfate => Sulfite. Thioredoxin + 3'-Phosphoadenylyl sulfate <=> Thioredoxin disulfide + Sulfite + Adenosine 3',5'-bisphosphate (R02021, EC 1.8.4.8). Catalysed by phosphoadenosine phosphosulfate reductase: AA2016_0268.
Step 4: Sulfite => Hydrogen sulfide. Hydrogen sulfide + 3 NADP+ + 3 H2O <=> Sulfite + 3 NADPH + 3 H+ (R00858, EC 1.8.1.2). Catalysed by sulfite reductase (NADPH) flavoprotein alpha-component: AA2016_0144; sulfite reductase (NADPH) hemoprotein beta-component: AA2016_0269.

Further reactions
  Hydrogen sulfide => L-Cysteine. O-Acetyl-L-serine + Hydrogen sulfide <=> L-Cysteine + Acetate (R00897, EC 2.5.1.47). Catalysed by cysteine synthase: AA2016_0069, AA2016_1137, AA2016_3448.
  Links S,S-Dimethyl-beta-propiothetin and Acrylic acid + Dimethyl sulfide. S,S-Dimethyl-beta-propiothetin <=> Dimethyl sulfide + Acrylic acid (R02574, EC 4.4.1.3). Catalysed by dimethylpropiothetin dethiomethylase: AA2016_3049.

The pathway described above: Sulfur cycle - Aminobacter aminovorans
KEGG pathway aak01320
Class: Pathway map

Modules complete in this genome
  Cysteine biosynthesis, serine => cysteine (M00021)
  Assimilatory sulfate reduction, sulfate => H2S (M00176)
